Path2Models BMID000000142710: Pantothenate and CoA biosynthesis
Organism: Candidatus Kinetoplastibacterium oncopeltii TCC290E
16 reactions and 11 genes.
The model assigns no subsystems; reactions are grouped by the KEGG pathway of their KEGG reaction, so a group may be only a fragment of its pathway. Arrows are two-way because the pipeline did not curate directions.

1. pyruvate:pyruvate acetaldehydetransferase (decarboxylating), EC 2.2.1.6, 4.1.3.18
   H(+) + 2 pyruvate <-> CO(2) + 2-acetyllactate  (intracellular)
   Genes: CONE_0771 or CONE_0772

2. 2,3-Dihydroxy-3-methylbutanoate:NADP+ oxidoreductase (isomerizing), EC 1.1.1.86
   H(+) + 2-acetyllactate + NADPH <-> NADP(+) + 2,3-dihydroxy-3-methylbutanoate  (intracellular)
   Genes: CONE_0770

3. 2,3-Dihydroxy-3-methylbutanoate hydro-lyase, EC 4.2.1.9
   2,3-dihydroxy-3-methylbutanoate <-> H2O + 3-methyl-2-oxobutanoate  (intracellular)
   Genes: CONE_0291

4. 5,10-Methylenetetrahydrofolate:3-methyl-2-oxobutanoate hydroxymethyltransferase, EC 2.1.2.11
   (6R)-5,10-methylenetetrahydrofolate + H2O + 3-methyl-2-oxobutanoate <-> (6S)-5,6,7,8-tetrahydrofolate + 2-dehydropantoate  (intracellular)
   Genes: CONE_0133

5. N-[(R)-4'-Phosphopantothenoyl]-L-cysteine carboxy-lyase, EC 4.1.1.36
   H(+) + N-[(R)-4-phosphonatopantothenoyl]-L-cysteinate <-> CO(2) + D-pantetheine 4'-phosphate  (intracellular)
   Genes: CONE_0447

6. ATP:pantothenate 4'-phosphotransferase, EC 2.7.1.33, 2.7.1.34
   H(+) + D-pantetheine 4'-phosphate + ADP <-> pantetheine + ATP  (intracellular)
   Genes: CONE_0127

7. ATP:pantetheine-4'-phosphate adenylyltransferase, EC 2.7.7.3
   H(+) + ATP + D-pantetheine 4'-phosphate <-> diphosphate(3-) + 3'-dephospho-CoA(2-)  (intracellular)
   Genes: CONE_0317

8. ATP:dephospho-CoA 3'-phosphotransferase, EC 2.7.1.24
   H(+) + CoA + ADP <-> ATP + 3'-dephospho-CoA(2-)  (intracellular)
   Genes: CONE_0277

9. Dephospho-CoA nucleotidohydrolase, EC 3.6.1.9
   H2O + 3'-dephospho-CoA(2-) <-> 2 H(+) + AMP + D-pantetheine 4'-phosphate  (intracellular)
   Genes: CONE_0317

10. (R)-4'-Phosphopantothenate:L-cysteine ligase, EC 6.3.2.5
   H(+) + diphosphate(3-) + AMP + N-[(R)-4-phosphonatopantothenoyl]-L-cysteinate <-> ATP + (R)-4'-phosphopantothenate + L-cysteine zwitterion  (intracellular)
   Genes: CONE_0447

11. (R)-4'-Phosphopantothenate:L-cysteine ligase, EC 6.3.2.5
   (R)-4'-phosphopantothenate + L-cysteine zwitterion + CTP(3-) <-> H(+) + diphosphate(3-) + CMP + N-[(R)-4-phosphonatopantothenoyl]-L-cysteinate  (intracellular)
   Genes: CONE_0447

12. ATP:pantothenate 4'-phosphotransferase, EC 2.7.1.33
   H(+) + N-[(R)-4-phosphonatopantothenoyl]-L-cysteinate + ADP <-> ATP + N-[(R)-pantothenoyl]-L-cysteinate  (intracellular)
   Genes: CONE_0127

13. (R)-Pantoate:beta-alanine ligase (AMP-forming), EC 6.3.2.1
   H(+) + diphosphate(3-) + AMP + (R)-pantothenate <-> beta-alanine zwitterion + ATP + (R)-pantoate  (intracellular)
   Genes: CONE_0056

14. Pantothenate amidohydrolase, EC 3.5.1.22
   H2O + (R)-pantothenate <-> beta-alanine zwitterion + (R)-pantoate  (intracellular)
   Genes: CONE_0056

15. ATP:pantothenate 4'-phosphotransferase, EC 2.7.1.33
   H(+) + (R)-4'-phosphopantothenate + ADP <-> ATP + (R)-pantothenate  (intracellular)
   Genes: CONE_0127

16. CoA:apo-[acyl-carrier-protein] pantetheinephosphotransferase, EC 2.7.8.-, 2.7.8.7
   CoA + apo-[acyl-carrier protein] <-> adenosine 3',5'-bisphosphate + holo-[acyl-carrier protein]  (intracellular)
   Genes: CONE_0395

Genes: CONE_0291, CONE_0771, CONE_0772, CONE_0277, CONE_0395, CONE_0127, CONE_0447, CONE_0056, CONE_0133, CONE_0770, CONE_0317